A KEGG organism pathway
Organism: Brucella abortus BDW (Prokaryotes > Bacteria > Alphaproteobacteria > Brucella)
Genes are placed on KEGG's reference pathway by orthology. The organism may not use every step.

## Reaction sequence 1 (genes listed for only part of it)
1) GTP => 2,5-Diamino-6-(5-phospho-D-ribosylamino)pyrimidin-4(3H)-one. GTP + 4 H2O <=> Formate + 2,5-Diamino-6-(5-phospho-D-ribosylamino)pyrimidin-4(3H)-one + 2 Orthophosphate (R00425, EC 3.5.4.25). Catalysed by 3,4-dihydroxy 2-butanone 4-phosphate synthase / GTP cyclohydrolase II: ribB (DK48_1662).
2) 2,5-Diamino-6-(5-phospho-D-ribosylamino)pyrimidin-4(3H)-one => 5-Amino-6-(5'-phosphoribosylamino)uracil. 2,5-Diamino-6-(5-phospho-D-ribosylamino)pyrimidin-4(3H)-one + H2O <=> 5-Amino-6-(5'-phosphoribosylamino)uracil + Ammonia (R03459, EC 3.5.4.26). Catalysed by diaminohydroxyphosphoribosylaminopyrimidine deaminase / 5-amino-6-(5-phosphoribosylamino)uracil reductase: ribD (DK48_1334).
3) 5-Amino-6-(5'-phosphoribosylamino)uracil => 5-Amino-6-(5'-phospho-D-ribitylamino)uracil. 5-Amino-6-(5'-phospho-D-ribitylamino)uracil + NADP+ <=> 5-Amino-6-(5'-phosphoribosylamino)uracil + NADPH + H+ (R03458, EC 1.1.1.193). Catalysed by diaminohydroxyphosphoribosylaminopyrimidine deaminase / 5-amino-6-(5-phosphoribosylamino)uracil reductase: ribD.
4) 5-Amino-6-(5'-phospho-D-ribitylamino)uracil => 5-Amino-6-(1-D-ribitylamino)uracil. Reaction R07280. No gene is listed for this step.
5) New starting compound: D-Ribulose 5-phosphate => L-3,4-Dihydroxybutan-2-one 4-phosphate. D-Ribulose 5-phosphate <=> L-3,4-Dihydroxybutan-2-one 4-phosphate + Formate (R07281, EC 4.1.99.12). Catalysed by 3,4-dihydroxy 2-butanone 4-phosphate synthase / GTP cyclohydrolase II: ribB.
6) 5-Amino-6-(1-D-ribitylamino)uracil + L-3,4-Dihydroxybutan-2-one 4-phosphate => 6,7-Dimethyl-8-(D-ribityl)lumazine. 5-Amino-6-(1-D-ribitylamino)uracil + L-3,4-Dihydroxybutan-2-one 4-phosphate <=> 6,7-Dimethyl-8-(D-ribityl)lumazine + 2 H2O + Orthophosphate (R04457, EC 2.5.1.78). Catalysed by 6,7-dimethyl-8-ribityllumazine synthase: ribH (DK48_1332), ribH2 (DK48_2167).
7) 6,7-Dimethyl-8-(D-ribityl)lumazine => Riboflavin. 2 6,7-Dimethyl-8-(D-ribityl)lumazine <=> Riboflavin + 5-Amino-6-(1-D-ribitylamino)uracil (R00066, EC 2.5.1.9). Catalysed by riboflavin synthase: ribE (DK48_1333).
8) Riboflavin => FMN. ATP + Riboflavin <=> ADP + FMN (R00549, EC 2.7.1.26). Catalysed by riboflavin kinase / FMN adenylyltransferase: ribF (DK48_2503).
9) FMN => FAD. ATP + FMN <=> Diphosphate + FAD (R00161, EC 2.7.7.2). Catalysed by riboflavin kinase / FMN adenylyltransferase: ribF.

## Further reactions
* Reduced FMN => Dimethylbenzimidazole. Reduced FMN + Oxygen <=> Dimethylbenzimidazole + D-Erythrose 4-phosphate + H2O (R09083, EC 1.13.11.79). Catalysed by 5,6-dimethylbenzimidazole synthase: bluB (DK48_2839).
* Dimethylallyl phosphate + Reduced FMN => Prenylated FMNH2. Dimethylallyl phosphate + Reduced FMN <=> Prenylated FMNH2 + Orthophosphate (R11225, EC 2.5.1.129). Catalysed by flavin prenyltransferase: DK48_2940.

The pathway described above: Riboflavin metabolism - Brucella abortus BDW
KEGG pathway babb00740
Class: Metabolism > Metabolism of cofactors and vitamins
